Bacteroides (TobyL98/RP2_gutFBA): genome-scale metabolic model of Phocaeicola vulgatus ATCC 8482
File Bacteroides.mat in the GitHub repository TobyL98/RP2_gutFBA.
Stefania Magnusdottir, Almut Heinken, Laura Kutt, Dmitry Ravcheev, Eugen Bauer, Ines Thiele

The model has 1314 reactions, 1118 metabolites and 802 genes. Metabolites by compartment: cytosol 965, extracellular space 153.

Subsystems (reactions, genes):
- Exchange/demand reaction: 172, 102
- Transport, extracellular: 128, 63
- Glycerophospholipid metabolism: 108, 13
- Fatty acid synthesis: 108, 10
- Nucleotide interconversion: 68, 35
- Cell wall biosynthesis: 38, 17
- Vitamin B12 metabolism: 32, 18
- Folate metabolism: 31, 25
- Lipopolysaccharide biosynthesis: 30, 10
- Arginine and Proline Metabolism: 27, 21
- Valine, leucine, and isoleucine metabolism: 26, 12
- Pyrimidine synthesis: 25, 17
- Glycolysis/gluconeogenesis: 23, 31
- Glycine, serine, alanine and threonine metabolism: 22, 24
- Starch and sucrose metabolism: 21, 22
- Pentose phosphate pathway: 20, 23
- Aminosugar metabolism: 18, 39
- Citric acid cycle: 18, 16
- Peptide metabolism: 18, 6
- NAD metabolism: 18, 13
- Biotin metabolism: 17, 14
- Terpenoid backbone biosynthesis: 16, 11
- Pyruvate metabolism: 15, 16
- Methionine and cysteine metabolism: 15, 16
- Ubiquinone and other terpenoid-quinone biosynthesis: 15, 7
- Histidine metabolism: 15, 16
- O-Glycan degradation: 15, 0
- Pentose and glucuronate interconversions: 14, 19
- Fatty acid oxidation: 14, 13
- Fructose and mannose metabolism: 13, 16
- Vitamin B6 metabolism: 12, 9
- Purine synthesis: 12, 12
- Vitamin B2 metabolism: 12, 12
- Phenylalanine metabolism: 12, 12
- Purine catabolism: 10, 9
- CoA synthesis: 10, 9
- Alanine and aspartate metabolism: 10, 17
- Plant polysaccharide degradation: 10, 5
- Glutamate metabolism: 10, 13
- Energy metabolism: 9, 22
- Pyrimidine catabolism: 9, 7
- Urea cycle: 8, 5
- Tryptophan metabolism: 8, 9
- Lysine metabolism: 7, 9
- Thiamine metabolism: 7, 11
- Propanoate metabolism: 6, 11
- Galactose metabolism: 5, 32
- Glyoxylate and dicarboxylate metabolism: 5, 7
- Heme synthesis: 4, 0
- Bile acid metabolism: 4, 1
- Tyrosine metabolism: 4, 3
- Inositol phosphate metabolism: 4, 2
- Unassigned: 4, 5
- Tetrahydrobiopterin metabolism: 3, 2
- Cholesterol metabolism: 3, 2
- Nucleotide sugar metabolism: 3, 10
- Aminobenzoate degradation: 2, 3
- Miscellaneous: 2, 1
- Butanoate metabolism: 2, 2
- Others: 2, 2
- tRNA Charging: 2, 1
- Sulfur metabolism: 2, 3
- ROS detoxification: 2, 7
- Nucleotide salvage pathway: 1, 1
- Phosphonate and phosphinate metabolism: 1, 1
- Methane metabolism: 1, 0
- Glutathione metabolism: 1, 6
- beta-Alanine metabolism: 1, 1
- Benzoate degradation: 1, 1
- N-glycan synthesis: 1, 1
- Aminophosphonate Metabolism: 1, 1
- Reactions with no subsystem: 1, 0

Biomass reaction biomass345: 0.0030965 Nicotinamide adenine dinucleotide phosphate + 35.5403 Water + 0.21909 L-glutamate(1-) + 0.0030965 acyl carrier protein + 0.0030965 Coenzyme A + 40.1102 ATP + 0.0030965 Nicotinamide adenine dinucleotide + 0.13541 GTP + 0.0030965 Thiamine diphosphate + 0.21909 L-glutamine + 0.016021 dTTP + 0.084104 CTP + 0.016021 dATP + 0.016021 dCTP + 0.016021 dGTP + 0.0030965 S-Adenosyl-L-methionine + 0.0030965 Adenosylcobalamin + 0.20083 L-aspartate(1-) + 0.42793 L-alanine + 0.0030965 10-Formyltetrahydrofolate + 0.0030965 5,6,7,8-Tetrahydrofolate + 0.50987 Glycine + 0.079264 L-histidine + 0.37539 L-leucine + 0.21107 L-threonine + 0.0030965 2-Demethylmenaquinone 8 + 0.0030965 Menaquinone 8 + 0.076146 L-cysteine + 0.2467 L-argininium(1+) + 0.20083 L-asparagine + 0.1278 L-methionine + 0.0030965 calcium(2+) + 0.0030965 sulfate + 0.010648 Phosphatidylglycerol (dioctadecanoyl, n-C18:0) + 0.010648 cardiolipin (tetraoctadecanoyl, n-C18:0) + 0.010648 Phosphatidylglycerol (14-methyl-hexadecanoyl, anteiso-C17) + 0.010648 cardiolipin (14-methyl-hexadecanoyl, anteiso-C17) + 0.010648 Phosphatidylglycerol (15-methyl-hexadecanoyl, iso-C17) + 0.010648 cardiolipin (15-methyl-hexadecanoyl, iso-C17) + 0.0030965 Co2+ + 0.090832 UTP + 0.17946 L-serine + 0.0030965 Ubiquinone-8 + 0.0030965 Cu2+ + 0.28544 L-lysinium(1+) + 0.0030965 Fe2+ + 0.0030965 Fe3+ + 0.0030965 Flavin adenine dinucleotide oxidized + 0.15452 L-phenylalanine + 0.18435 L-proline + 0.12068 L-tyrosine + 0.0030965 Protoheme + 0.025011 core oligosaccharide lipid A + 0.0030965 potassium + 0.2418 L-isoleucine + 0.025011 Undecaprenyl diphosphate + 0.0030965 Reduced glutathione + 0.0030965 5-Methyltetrahydrofolate + 0.0030965 magnesium + 0.0030965 Mn2+ + 0.0030965 Putrescine + 0.0030965 Pyridoxal 5'-phosphate + 0.025011 Peptidoglycan polymer (n subunits) + 0.010648 phosphatidylethanolamine (dioctadecanoyl, n-C18:0) + 0.010648 Phosphatidylethanolamine (14-methyl-hexadecanoyl, anteiso-C17) + 0.010648 Phosphatidylethanolamine (15-methyl-hexadecanoyl, iso-C17) + 0.0030965 Riboflavin + 0.0030965 Siroheme + 0.0030965 Spermidine + 0.047202 L-tryptophan + 0.35223 L-valine + 0.0030965 Zinc + DNA replication + Protein biosynthesis + 0.0030965 Chloride + RNA transcription => 40 proton + 39.9969 hydrogenphosphate + 0.4846 Diphosphate + 40 ADP + 0.0030965 apoprotein + 0.0030965 Cobinamide + Produced biomass + 0.0030965 5,6-Dimethylbenzimidazole + 0.025011 Peptidoglycan polymer (n-1 subunits)